Organism: Saccharomyces cerevisiae
Category: Metabolite Pathway / Metabolic

Description:
The biosynthesis of cardiolipin (CL) begins in the endoplasmic reticulum. Glycerone phosphate interacts with an NADPH resulting in the release of NADP and glycerol 3-phosphate. Glycerol 3-phosphate reacts with glycerol-3-phosphate O-acyltransferase resulting in the release of 1-acyl-sn-glycerol 3-phosphate (lysophosphatidic acid or LysoPA). The resulting compound reacts with an acyl-CoA via lysophosphatidate acyltransferase, resulting in the release of a phosphatidic acid (PA or 1,2-diacyl-sn-glycerol 3-phosphate). Phosphatidic acid is transported to the mitochondrial outer membrane. Once in, it gets transported into the mitochondrial inner membrane. The phosphatidic acid reacts with cytidine triphosphate through a phosphatidate cytidyltransferase resulting in the release of a CDP-diacylglycerol (CDP-DG). The resulting compound reacts with a glycerol 3-phosphate through a CDP-diacylglycerol-glycerol-3-phosphate 3-phosphatidyltransferase resulting in the release of cytidine monophosphate and phosphatidylglycerophosphate (PGP). PGP reacts with phosphatidylglycerophosphatase GEP4 resulting in the release of phosphatidylglycerol (PG). PG reacts with a CDP-DG through a cardiolipin synthase resulting in the release of CL and cytidine monophosphate. Cardiolipin remodelling begins with the removal of an acyl chain to form 1-monolysocardiolipin (1-MLCL) via the lipase Cld1p. This is followed by the enzyme Taz1p transferring an acyl chain from a phospholipid (e.g. phosphatidylcholine) to reform cardiolipin.

Reactions and transport:
1. Hydrogen Ion + Glycerone phosphate + NADPH => NADP + Glycerol 3-phosphate
2. (2E)-Hexadecenoyl-CoA + Glycerol 3-phosphate => Coenzyme A + 1-palmitoylglycerol 3-phosphate; enzyme: Glycerol-3-phosphate O-acyltransferase (GPT2, SCT1)
3. Palmityl-CoA + 1-palmitoylglycerol 3-phosphate => Coenzyme A + PA(10:0/14:0); enzyme: oleoyl-CoA: lysophosphatidate acyltransferase (LOA1, ALE1, TGL4, SLC1, TGL5)
4. Transport: PA(10:0/14:0) [Mitochondrial Outer Membrane] => PA(10:0/14:0) [Inner Membrane]; transporter: Ups1/Mdm35p heterodimer (UPS1, MDM35)
5. Transport: PA(10:0/14:0) [Endoplasmic Reticulum] => PA(10:0/14:0) [Mitochondrial Outer Membrane]; transporter: ERMES COMPLEX (MMM1, MDM12, MDM10, MDM34)
6. PA(10:0/14:0) + Cytidine triphosphate + Hydrogen Ion => CDP-DG(10:0/14:0) + Pyrophosphate; enzyme: Phosphatidate cytidylyltransferase (CDS1, TAM41); EC 2.7.7.41
7. CDP-DG(10:0/14:0) + Glycerol 3-phosphate => Cytidine monophosphate + PGP(16:0/16:0) + Hydrogen Ion; enzyme: CDP-diacylglycerol--glycerol-3-phosphate 3-phosphatidyltransferase (PGS1); EC 2.7.8.5
8. Water + PGP(16:0/16:0) => PG(16:0/16:0) + Phosphate; enzyme: Phosphatidylglycerophosphatase GEP4, mitochondrial (GEP4); EC 3.1.3.27
9. PG(16:0/16:0) + CDP-DG(18:1(9Z)/24:1(11Z)) => Cytidine monophosphate + CL(10:0/14:0/18:1(9Z)/24:1(11Z)) + Hydrogen Ion; enzyme: Cardiolipin synthase (CMP-forming) (CRD1); EC 2.7.8.41
10. CL(10:0/14:0/18:1(9Z)/24:1(11Z)) => CL(10:0/14:0/18:1(9Z)/24:1(11Z)) (the change is not specified)
11. CL(10:0/14:0/18:1(9Z)/24:1(11Z)) => 1-MLCL(0:0/10:0/14:0/18:1(9Z)); enzyme: lipase Cldp1 (CENPK1137D_3078)
12. 1-MLCL(0:0/10:0/14:0/18:1(9Z)) => 2-MLCL(10:0/14:0/18:1(9Z)/0:0)
13. 2-MLCL(10:0/14:0/18:1(9Z)/0:0) => 2-MLCL(10:0/14:0/18:1(9Z)/0:0) (the change is not specified)
14. 2-MLCL(10:0/14:0/18:1(9Z)/0:0) => CL(10:0/14:0/18:1(9Z)/24:1(11Z)); enzyme: transacylase Taz1p (CENPK1137D_1833)

Proteins:
Glycerol-3-phosphate O-acyltransferase 2 (GPT2, P36148); Glycerol-3-phosphate O-acyltransferase 1 (SCT1, P32784); acyl-CoA:lyso-phospholipid acyltransferase (ALE1, Q08548); Probable 1-acyl-sn-glycerol-3-phosphate acyltransferase (SLC1, P33333); Lipase 4 (TGL4, P36165); Lysophosphatidic acid:oleoyl-CoA acyltransferase 1 (LOA1, Q06508); Lipase 5 (TGL5, Q12043); CDP-diacylglycerol--glycerol-3-phosphate 3-phosphatidyltransferase (PGS1, P25578); Phosphatidate cytidylyltransferase, mitochondrial (TAM41, P53230); Phosphatidylglycerophosphatase GEP4, mitochondrial (GEP4, P38812); Protein UPS1, mitochondrial (UPS1, Q05776); Mitochondrial distribution and morphology protein 34 (MDM34, P53083); Phosphatidate cytidylyltransferase (CDS1, P38221); Mitochondrial distribution and morphology protein 35 (MDM35, O60200); Maintenance of mitochondrial morphology protein 1 (MMM1, P41800); Mitochondrial distribution and morphology protein 10 (MDM10, P18409); Mitochondrial distribution and morphology protein 12 (MDM12, Q92328); Cardiolipin synthase (CMP-forming) (CRD1, Q07560); lipase Cldp1 (CENPK1137D_3078, N1P9W4); transacylase Taz1p (CENPK1137D_1833, N1NWI7)

Metabolites:
(2E)-Hexadecenoyl-CoA; 1-MLCL(0:0/10:0/14:0/18:1(9Z)); 1-palmitoylglycerol 3-phosphate; 2-MLCL(10:0/14:0/18:1(9Z)/0:0); CDP-DG(10:0/14:0); CDP-DG(18:1(9Z)/24:1(11Z)); CL(10:0/14:0/18:1(9Z)/24:1(11Z)); Coenzyme A; Cytidine monophosphate; Cytidine triphosphate; Glycerol 3-phosphate; Glycerone phosphate; Hydrogen Ion; NADP; NADPH; PA(10:0/14:0); PG(16:0/16:0); PGP(16:0/16:0); Palmityl-CoA; Phosphate; Pyrophosphate; Water

References:
PMID 8196651, PMID 7961476, PMID 15210723, PMID 7476212, PMID 8789261, PMID 9169874, PMID 11544256, PMID 8196765, PMID 24374639, PMID 7608137, PMID 1332308, PMID 8972579, PMID 8203164

Pathway: Cardiolipin Biosynthesis CL(10:0/14:0/18:1(9Z)/24:1(11Z)) (SMP0003379, PW004177)